bin_51_operams (gzampieri/coco_paper): Fatty Acid Metabolism
Organism: an organism or community that the file does not name
3 reactions.
The model file names no subsystems; reactions are grouped by the subsystem or pathway that their identifiers have in BiGG, VMH, KEGG or MetaCyc, so a group may be only a fragment of its pathway.

1. FAO10
   ATP + 9 Coenzyme A + 7 Flavin adenine dinucleotide oxidized + 8 H2O + 8 Nicotinamide adenine dinucleotide + Octadecenoate (n-C18:1) => 9 Acetyl-CoA + AMP + 7 Flavin adenine dinucleotide reduced + 8 H+ + 8 Nicotinamide adenine dinucleotide - reduced + Diphosphate  (cytosol)

2. FAO11
   ATP + 8 Coenzyme A + 6 Flavin adenine dinucleotide oxidized + 7 H2O + Hexadecenoate (n-C16:1) + 7 Nicotinamide adenine dinucleotide => 8 Acetyl-CoA + AMP + 6 Flavin adenine dinucleotide reduced + 7 H+ + 7 Nicotinamide adenine dinucleotide - reduced + Diphosphate  (cytosol)

3. Fatty acid oxidation (octadecanoate)
   ATP + 9 Coenzyme A + 8 Flavin adenine dinucleotide oxidized + 8 H2O + 8 Nicotinamide adenine dinucleotide + Octadecanoate (n-C18:0) => 9 Acetyl-CoA + AMP + 8 Flavin adenine dinucleotide reduced + 8 H+ + 8 Nicotinamide adenine dinucleotide - reduced + Diphosphate  (cytosol)